AGORA2 Enterococcus faecalis B 4 111: Pyrimidine catabolism
Organism: Enterococcus faecalis B 4 111
16 reactions and 12 genes.

- cytosine + Water + proton -> Ammonium + uracil in the cytosol. Cytosine Deaminase (EC 3.5.4.1), encoded by WOA_RS07095 or WOA_RS07150 or WOA_RS09915 or WOA_RS09920.
- hydrogenphosphate + Uridine <-> alpha-D-Ribose 1-phosphate + uracil in the cytosol. Pyrimidine-Nucleoside Phosphorylase (Uracil) (EC 2.4.2.2, 2.4.2.3), encoded by WOA_RS06285.
- cytosine + alpha-D-Ribose 1-phosphate <-> Cytidine + hydrogenphosphate in the cytosol. pyrimidine nucleoside phosphorylase cytosine (EC 2.4.2.2), encoded by WOA_RS06285.
- Cytidine + Water + proton -> Ammonium + Uridine in the cytosol. Cytidine Deaminase (EC 3.5.4.5), encoded by WOA_RS06295.
- dCMP + Water + proton <-> dUMP + Ammonium in the cytosol. DCMP Deaminase (EC 3.5.4.12), encoded by WOA_RS15260.
- dUMP + Water -> Deoxyuridine + hydrogenphosphate in the cytosol. 5-Nucleotidase (dUMP) (EC 3.1.3.5, 3.1.3.89), encoded by WOA_RS05960.
- (S)-dihydroorotate + Nicotinamide adenine dinucleotide -> proton + Nicotinamide adenine dinucleotide - reduced + Orotate in the cytosol. NAD dependent dihydoorotic acid dehydrogenase, encoded by 1169302.3.1881_11.peg or 1169302.3.1882_10.peg.
- 5,6-dihydrouracil + Water -> N-carbamoyl-beta-alaninate + proton in the cytosol. Dihydropyrimidinase (5, 6-Dihydrouracil) (EC 3.5.2.2), encoded by WOA_RS15650.
- 5,6-dihydrothymine + Water -> 3-Ureidoisobutyrate + proton in the cytosol. Dihydropyrimidinase (Dihydrothymine) (EC 3.5.2.2), encoded by WOA_RS15650.
- dUTP + Water -> dUMP + proton + Diphosphate in the cytosol. DUTP Diphosphatase (EC 3.6.1.-, 3.6.1.23, 3.6.1.9), encoded by WOA_RS05870.
- 5-Methylcytosine + Water + proton -> Ammonium + Thymine in the cytosol. 5-Methylcytosine aminohydrolase (EC 3.5.4.1), encoded by WOA_RS07150 or WOA_RS09915 or WOA_RS07095 or WOA_RS09920.
- Water + UMP -> hydrogenphosphate + Uridine in the cytosol. 5-Nucleotidase (UMP) (EC 3.1.3.5), encoded by WOA_RS05960.
- dCMP + Water -> Deoxycytidine + hydrogenphosphate in the cytosol. 5-Nucleotidase (dCMP) (EC 3.1.3.5, 3.1.3.89), encoded by WOA_RS05960.
- Deoxycytidine + Water + proton -> Deoxyuridine + Ammonium in the cytosol. Deoxycytidine Deaminase (EC 3.5.4.5), encoded by WOA_RS06295.
- CMP + Water -> Cytidine + hydrogenphosphate in the cytosol. 5-Nucleotidase (CMP) (EC 3.1.3.5, 3.1.3.91), encoded by WOA_RS05960.
- dTMP + Water -> hydrogenphosphate + Thymidine in the cytosol. 5-Nucleotidase (dTMP) (EC 3.1.3.35, 3.1.3.5, 3.1.3.89), encoded by WOA_RS05960.